One subsystem of KBase model GCF_000196175.1, a genome-scale metabolic model of Bdellovibrio bacteriovorus HD100: 8 reactions and 8 genes.
The model file names no subsystems; reactions are grouped by the subsystem or pathway that their identifiers have in BiGG, VMH, KEGG or MetaCyc, so a group may be only a fragment of its pathway.

1. 5-Amino-2-oxopentanoate:2-oxoglutarate aminotransferase, EC 2.6.1.9
   2-Oxoglutarate + L-histidinol-phosphate <=> L-Glutamate + imidazole acetol-phosphate  (cytosol)
   Genes: hisC
   KEGG R03243

2. N-Formyl-L-glutamate amidohydrolase, EC 3.5.1.68
   H2O + N-Formyl-L-glutamate <=> L-Glutamate + Formate  (cytosol)
   Genes: BD_RS07295
   KEGG R00525

3. N-Formimino-L-glutamate formiminohydrolase, EC 3.5.3.8
   L-Glutamate + Formamide => H2O + N-Formimino-L-glutamate  (cytosol)
   Genes: BD_RS08260
   KEGG R02285

4. 4-imidazolone-5-propanoate amidohydrolase, EC 3.5.2.7
   H2O + H+ + 4-Imidazolone-5-propanoate <=> N-Formimino-L-glutamate  (cytosol)
   Genes: BD_RS02925 and hutI
   KEGG R02288

5. L-histidine ammonia-lyase (urocanate-forming), EC 4.3.1.3
   L-Histidine <=> NH3 + Urocanate  (cytosol)
   Genes: hutH
   KEGG R01168

6. 4,5-Dihydro-4-oxo-5-imidazolepropanoate hydro-lyase, EC 4.2.1.49
   H+ + 4-Imidazolone-5-propanoate <=> H2O + Urocanate  (cytosol)
   Genes: hutU
   KEGG R02914

7. Imidazole acetaldehyde:NAD+ oxidoreductase, EC 1.2.1.3
   H2O + NAD + Imidazole acetaldehyde => NADH + 2 H+ + 4-Imidazoleacetate  (cytosol)
   Genes: BD_RS10365
   KEGG R04065

8. N-Formimino-L-glutamate iminohydrolase, EC 3.5.3.13
   NH3 + N-Formyl-L-glutamate => H2O + N-Formimino-L-glutamate  (cytosol)
   KEGG R02286

Subsystem: Histidine metabolism